TCA Cycle in Wigglesworthia glossinidia endosymbiont of Glossina brevipalpis
Subsystem of Wigglesworthia glossinidia endosymbiont of Glossina brevipalpis SEED model (ModelSEED/ProjectNotebooks), a genome-scale metabolic model of Wigglesworthia glossinidia endosymbiont of Glossina brevipalpis. It holds 8 reactions and 11 genes.

1. (S)-Malate hydro-lyase, EC 4.2.1.2
   L-Malate ⇌ H2O + Fumarate  (cytosol)
   Genes: peg.339

2. Succinate:(acceptor) oxidoreductase, EC 1.3.99.1
   FAD + Succinate ⇌ Fumarate + FADH2  (cytosol)
   Genes: peg.418 and peg.419 and peg.420 and peg.421

3. Succinate:CoA ligase (ADP-forming), EC 6.2.1.5
   ATP + CoA + Succinate ⇌ ADP + Phosphate + Succinyl-CoA  (cytosol)
   Genes: peg.414 and peg.415

4. succinyl-CoA:enzyme N6-(dihydrolipoyl)lysine S-succinyltransferase, EC 2.3.1.61
   Succinyl-CoA + Dihydrolipoamide ⇌ CoA + S-Succinyldihydrolipoamide  (cytosol)
   Genes: peg.416

5. 3-Carboxy-1-hydroxypropyl-ThPP:lipoamde, EC 1.2.4.2
   Lipoamide + 3-Carboxy-1-hydroxypropyl-ThPP ⇌ TPP + S-Succinyldihydrolipoamide  (cytosol)
   Genes: peg.417

6. 2-Oxoglutarate:Thiamin diphosphate 2-oxidoreductase(decarboxylating, EC 1.2.4.2
   2-Oxoglutarate + TPP + H+ → CO2 + 3-Carboxy-1-hydroxypropyl-ThPP  (cytosol)
   Genes: peg.417

7. Dihydrolipoamide:NAD+ oxidoreductase, EC 1.8.1.4
   NAD + Dihydrolipoamide ⇌ NADH + H+ + Lipoamide  (cytosol)
   Genes: peg.319

8. (S)-Malate:(acceptor) oxidoreductase, EC 1.1.99.16
   FAD + L-Malate ⇌ Oxaloacetate + FADH2  (cytosol)
   Genes: peg.602

Genes: peg.339, peg.414, peg.415, peg.319, peg.418, peg.419, peg.420, peg.421, peg.602, peg.416, peg.417